Folate biosynthesis in Komagataella pastoris (strain GS115 / ATCC 20864)
Subsystem of Path2Models BMID000000140620, a genome-scale metabolic model of Komagataella pastoris (strain GS115 / ATCC 20864). It holds 21 reactions and 9 genes.
The model assigns no subsystems; reactions are grouped by the KEGG pathway of their KEGG reaction, so a group may be only a fragment of its pathway. Arrows are two-way because the pipeline did not curate directions.

1. dihydrofolate:NAD+ oxidoreductase, EC 1.5.1.3
   H(+) + NADH(2-) + folate <=> dihydrofolate(2-) + NAD(+)  (intracellular)
   Genes: PAS_chr1_4_0697

2. 5,6,7,8-tetrahydrofolate:NAD+ oxidoreductase, EC 1.5.1.3
   H(+) + NADH(2-) + dihydrofolate(2-) <=> (6S)-5,6,7,8-tetrahydrofolate + NAD(+)  (intracellular)
   Genes: PAS_chr1_4_0697

3. 5,6,7,8-tetrahydrofolate:NAD+ oxidoreductase, EC 1.5.1.3
   2 H(+) + 2 NADH(2-) + folate <=> (6S)-5,6,7,8-tetrahydrofolate + 2 NAD(+)  (intracellular)
   Genes: PAS_chr1_4_0697

4. 5,6,7,8-tetrahydrofolate:NADP+ oxidoreductase, EC 1.5.1.3
   H(+) + dihydrofolate(2-) + NADPH <=> NADP(+) + (6S)-5,6,7,8-tetrahydrofolate  (intracellular)
   Genes: PAS_chr1_4_0697

5. dihydrofolate:NADP+ oxidoreductase, EC 1.5.1.3
   H(+) + NADPH + folate <=> dihydrofolate(2-) + NADP(+)  (intracellular)
   Genes: PAS_chr1_4_0697

6. 7,8-dihydropteroate:L-glutamate ligase (ADP-forming), EC 6.3.2.12, 6.3.2.17
   H(+) + dihydrofolate(2-) + ADP + phosphate <=> ATP + L-glutamate + 7,8-dihydropteroate  (intracellular)
   Genes: PAS_chr1_4_0009 or PAS_chr4_0196

7. 2-amino-4-hydroxy-6-hydroxymethyl-7,8-dihydropteridine-diphosphate:4-aminobenzoate 2-amino-4-hydroxydihydropteridine-6-methenyltransferase, EC 2.5.1.15
   2-Amino-4-hydroxy-6-hydroxymethyl-7,8-dihydropteridine diphosphate + 4-aminobenzoate <=> diphosphate(3-) + 7,8-dihydropteroate  (intracellular)
   Genes: PAS_chr2_2_0302

8. 2-amino-4-hydroxy-6-hydroxymethyl-7,8-dihydropteridine:4-aminobenzoate 2-amino-4-hydroxydihydropteridine-6-methenyltransferase, EC 2.5.1.15
   H2O + 7,8-dihydropteroate <=> 4-aminobenzoate + 2-amino-6-(hydroxymethyl)-7,8-dihydropteridin-4-ol  (intracellular)
   Genes: PAS_chr2_2_0302

9. ATP:2-amino-4-hydroxy-6-hydroxymethyl-7,8-dihydropteridine 6'-pyrophosphotransferase, EC 2.7.6.3
   H(+) + 2-Amino-4-hydroxy-6-hydroxymethyl-7,8-dihydropteridine diphosphate + AMP <=> ATP + 2-amino-6-(hydroxymethyl)-7,8-dihydropteridin-4-ol  (intracellular)
   Genes: PAS_chr2_2_0302

10. 2-amino-4-hydroxy-6-(D-erythro-1,2,3-trihydroxypropyl)-7,8-dihydropteridine glycolaldehyde-lyase, EC 4.1.2.25
   7,8-dihydroneopterin <=> glycolaldehyde + 2-amino-6-(hydroxymethyl)-7,8-dihydropteridin-4-ol  (intracellular)
   Genes: PAS_chr2_2_0302

11. GTP 8,9-lyase (cyclic pyranopterin monophosphate-forming), EC 4.1.99.18
   H2O + GTP <=> diphosphate(3-) + cyclic pyranopterin monophosphate hydrate  (intracellular)
   Genes: PAS_chr3_0687

12. R09395
   cyclic pyranopterin monophosphate hydrate + 2 a sulfur acceptor <=> Molybdopterin  (intracellular)
   Genes: PAS_chr1_1_0456

13. chorismate:L-glutamine aminotransferase, EC 2.6.1.85
   chorismate(2-) + L-glutamine zwitterion <=> 4-amino-4-deoxychorismate(1-) + L-glutamate  (intracellular)
   Genes: PAS_chr2_2_0075

14. Tetrahydrofolyl-[Glu](n):L-glutamate gamma-ligase (ADP-forming), EC 6.3.2.17
   Tetrahydrofolyl-[Glu](n) + ATP + L-glutamate <=> Tetrahydrofolyl-[Glu](n) + ADP + phosphate  (intracellular)
   Genes: PAS_chr1_4_0009 or PAS_chr4_0196

15. Tetrahydrofolate:L-glutamate gamma-ligase (ADP-forming), EC 6.3.2.17
   ATP + (6S)-5,6,7,8-tetrahydrofolate + L-glutamate <=> a tetrahydrofolate-glutamate + ADP + phosphate  (intracellular)
   Genes: PAS_chr1_4_0009 or PAS_chr4_0196

16. 5,6,7,8-tetrahydrofolate:NADP+ oxidoreductase, EC 1.5.1.3
   2 H(+) + 2 NADPH + folate <=> 2 NADP(+) + (6S)-5,6,7,8-tetrahydrofolate  (intracellular)
   Genes: PAS_chr1_4_0697

17. 2-Amino-4-hydroxy-6-(erythro-1,2,3-trihydroxypropyl) dihydropteridine triphosphate hydrolase, EC 3.5.4.16
   H(+) + H2O + 7,8-dihydroneopterin 3'-triphosphate(4-) <=> 2,5-Diamino-6-(5'-triphosphoryl-3',4'-trihydroxy-2'-oxopentyl)- amino-4-oxopyrimidine  (intracellular)
   Genes: PAS_chr1_1_0062

18. 2,5-Diaminopyrimidine nucleoside triphosphate mutase, EC 3.5.4.16
   H(+) + triaminopyrimidine triphosphate <=> 2,5-Diamino-6-(5'-triphosphoryl-3',4'-trihydroxy-2'-oxopentyl)- amino-4-oxopyrimidine  (intracellular)
   Genes: PAS_chr1_1_0062

19. GTP 8,9-hydrolase, EC 3.5.4.16
   H(+) + H2O + GTP <=> Formamidopyrimidine nucleoside triphosphate  (intracellular)
   Genes: PAS_chr1_1_0062

20. formamidopyrimidine nucleoside triphosphate amidohydrolase, EC 3.5.4.16
   H2O + Formamidopyrimidine nucleoside triphosphate <=> 2 H(+) + formate + triaminopyrimidine triphosphate  (intracellular)
   Genes: PAS_chr1_1_0062

21. 2-Amino-4-hydroxy-6-(erythro-1,2,3-trihydroxypropyl) dihydropteridine triphosphate phosphohydrolase (alkaline optimum), EC 3.1.3.1
   3 H2O + 7,8-dihydroneopterin 3'-triphosphate(4-) <=> 2 H(+) + 3 phosphate + 7,8-dihydroneopterin  (intracellular)
   Genes: PAS_chr2_2_0084

Genes: PAS_chr1_4_0697, PAS_chr2_2_0075, PAS_chr1_4_0009, PAS_chr4_0196, PAS_chr2_2_0302, PAS_chr1_1_0062, PAS_chr2_2_0084, PAS_chr3_0687, PAS_chr1_1_0456